aromatic biogenic amine degradation (bacteria) in an organism or community that the file does not name
Subsystem of C_comes_ATCC27758 (cumbof/muODE), a genome-scale metabolic model of an organism or community that the file does not name. It holds 43 reactions and 3 genes.

reaction | equation | compartment | EC | gene rule | PMID
rxn00196_c0: 2,5-dioxopentanoate:NADP+ 5-oxidoreductase | H2O + NADP + 2,5-Dioxopentanoate ⇌ 2 H+ + NADPH + 2-Oxoglutarate | cytosol | 1.2.1.3 | NZ_DS499526_1_25 | -
rxn00506_c0: Acetaldehyde:NAD+ oxidoreductase | H2O + NAD + Acetaldehyde → 2 H+ + NADH + Acetate | cytosol | 1.2.1.3 | NZ_DS499526_1_25 | -
rxn00653_c0: 3-aminopropanal:NAD+ oxidoreductase | 2 H+ + NADH + beta-Alanine ⇌ H2O + NAD + 3-Aminopropanal | cytosol | 1.2.1.3 | NZ_DS499526_1_25 | -
rxn01286_c0: D-Glyceraldehyde:NAD+ oxidoreductase | H2O + NAD + D-Glyceraldehyde → 2 H+ + NADH + Glycerate | cytosol | 1.2.1.3 | NZ_DS499526_1_25 | -
rxn01459_c0: 4-Aminobutyraldehyde:NAD+ oxidoreductase | H2O + NADP + 4-Aminobutanal → 2 H+ + NADPH + GABA | cytosol | 1.2.1.3 | NZ_DS499526_1_25 | -
rxn01564_c0: Tryptamine:oxygen oxidoreductase(deaminating)(flavin-containing) | H2O + O2 + Tryptamine → NH3 + H2O2 + Indoleacetaldehyde | cytosol | 1.4.3.4 | NZ_DS499549_1_75 or NZ_DS499551_1_227 | -
rxn01937_c0: Indole-3-acetaldehyde:NAD+ oxidoreductase | H2O + NAD + Indoleacetaldehyde ⇌ 2 H+ + NADH + Indoleacetate | cytosol | 1.2.1.3 | NZ_DS499526_1_25 | -
rxn01715_c0: Tyramine:oxygen oxidoreductase(deaminating)(flavin-containing) | H2O + O2 + Tyramine → NH3 + H2O2 + 4-Hydroxyphenylacetaldehyde | cytosol | 1.4.3.4 | NZ_DS499549_1_75 or NZ_DS499551_1_227 | -
rxn01833_c0: Aminoacetone:oxygen oxidoreductase(deaminating)(flavin-containing) | H2O + O2 + Aminoacetone → NH3 + H2O2 + 2-Oxopropanal | cytosol | 1.4.3.4 | NZ_DS499549_1_75 or NZ_DS499551_1_227 | -
rxn38862_c0: ALDEHYDE DEHYDROGENASE | H2O + NAD + 2-Oxopropanal → Pyruvate + 2 H+ + NADH | cytosol | 1.2.1.3 | NZ_DS499526_1_25 | -
rxn01836_c0: 4-[(1R)-2-Amino-1-hydroxyethyl]-1,2-benzenediol:oxygen oxidoreductase(deaminating)(flavin-containing) | H2O + O2 + Arterenol → NH3 + H2O2 + 3,4-Dihydroxymandelaldehyde | cytosol | 1.4.3.4 | NZ_DS499549_1_75 or NZ_DS499551_1_227 | -
rxn03335_c0: 3,4-Dihydroxymandelaldehyde:NAD+ oxidoreductase | H2O + NAD + 3,4-Dihydroxymandelaldehyde ⇌ 2 H+ + NADH + Dihydroxymandelic acid | cytosol | 1.2.1.3 | NZ_DS499526_1_25 | -
rxn01851_c0: 4-aminobutanal:NAD+ 1-oxidoreductase | H2O + NAD + 4-Aminobutanal → 2 H+ + NADH + GABA | cytosol | 1.2.1.3 | NZ_DS499526_1_25 | -
rxn01903_c0: Phenethylamine:oxygen oxidoreductase (deaminating) | H2O + O2 + Phenethylamine → NH3 + H2O2 + alpha-Tolualdehyde | cytosol | 1.4.3.4 | NZ_DS499549_1_75 or NZ_DS499551_1_227 | -
rxn02081_c0: 5-Hydroxytryptamine:oxygen oxidoreductase(deaminating)(flavin-containing) | H2O + O2 + Serotonin → NH3 + H2O2 + 5-Hydroxyindoleacetaldehyde | cytosol | 1.4.3.4 | NZ_DS499549_1_75 or NZ_DS499551_1_227 | -
rxn03354_c0: 5-Hydroxyindoleacetaldehyde:NAD+ oxidoreductase | H2O + NAD + 5-Hydroxyindoleacetaldehyde ⇌ 2 H+ + NADH + 5-Hydroxyindoleacetate | cytosol | 1.2.1.3 | NZ_DS499526_1_25 | -
rxn02087_c0: 4-[(1R)-1-Hydroxy-2-(methylamino)ethyl]-1,2-benzenediol:oxygen oxidoreductase(deaminating)(flavin-containing) | H2O + O2 + L-Adrenaline → H2O2 + 3,4-Dihydroxymandelaldehyde + Methanamine | cytosol | 1.4.3.4 | NZ_DS499549_1_75 or NZ_DS499551_1_227 | -
rxn02106_c0: 2-Propyn-1-al:NAD+ oxidoreductase | H2O + NAD + 2-Propyn-1-al ⇌ 2 H+ + NADH + Propynoate | cytosol | 1.2.1.3 | NZ_DS499526_1_25 | -
rxn02122_c0: D-Glucuronolactone:NAD+ oxidoreductase | 2 H2O + NAD + Glucurone → 3 H+ + NADH + D-Glucarate | cytosol | 1.2.1.3 | NZ_DS499526_1_25 | -
rxn02350_c0: 4-Trimethylammoniobutanal:NAD+ 1-oxidoreductase | H2O + NAD + 4-Trimethylammoniobutanal ⇌ 2 H+ + NADH + gamma-butyrobetaine | cytosol | 1.2.1.3 | NZ_DS499526_1_25 | -
rxn02729_c0: (S)-Methylmalonate semialdehyde:NAD+ oxidoreductase | H2O + NAD + 3-Oxo-2-methylpropanoate ⇌ 2 H+ + NADH + Methylmalonate | cytosol | 1.2.1.3 | NZ_DS499526_1_25 | -
rxn02826_c0: N-Acetylputrescine:oxygen oxidoreductase(deaminating)(flavin-containing) | H2O + O2 + N-Acetylputrescine → NH3 + H2O2 + N4-Acetylaminobutanal | cytosol | 1.4.3.4 | NZ_DS499549_1_75 or NZ_DS499551_1_227 | -
rxn03423_c0: N4-Acetylaminobutanal:NAD+ oxidoreductase | H2O + NAD + N4-Acetylaminobutanal ⇌ 2 H+ + NADH + 4-Acetamidobutanoate | cytosol | 1.2.1.3 | NZ_DS499526_1_25 | -
rxn02853_c0: Imidazole acetaldehyde:NAD+ oxidoreductase | H2O + NAD + Imidazole acetaldehyde ⇌ 2 H+ + NADH + 4-Imidazoleacetate | cytosol | 1.2.1.3 | NZ_DS499526_1_25 | -
rxn02993_c0: 4-(2-Aminoethyl)-1,2-benzenediol:oxygen oxidoreductase(deaminating)(flavin-containing) | H2O + O2 + Dopamine → NH3 + H2O2 + Protocatechuatealdehyde | cytosol | 1.4.3.4 | NZ_DS499549_1_75 or NZ_DS499551_1_227 | -
rxn02364_c0: 3,4-Dihydroxyphenylacetaldehyde:NAD+ oxidoreductase | H2O + NAD + Protocatechuatealdehyde ⇌ 2 H+ + NADH + Homoprotocatechuate | cytosol | 1.2.1.3 | NZ_DS499526_1_25 | -
rxn03106_c0: 3alpha,7alpha-Dihydroxy-5beta-cholestan-26-al:NAD+ oxidoreductase | H2O + NAD + 3alpha,7alpha-Dihydroxy-5beta-cholestan-26-al ⇌ 2 H+ + NADH + 3alpha,7alpha-Dihydroxy-5beta-cholestanate | cytosol | 1.2.1.3 | NZ_DS499526_1_25 | -
rxn03195_c0: N-Methylhistamine:oxygen oxidoreductase (deaminating) (copper-containing) | H2O + O2 + 3-Methylhistamine → NH3 + H2O2 + Methylimidazoleacetaldehyde | cytosol | 1.4.3.4 | NZ_DS499549_1_75 or NZ_DS499551_1_227 | -
rxn03342_c0: 3-Methoxytyramine:oxygen oxidoreductase (deaminating) (copper-containing) | H2O + O2 + 3-Methoxytyramine → NH3 + H2O2 + 3-Methoxy-4-hydroxyphenylacetaldehyde | cytosol | 1.4.3.4 | NZ_DS499549_1_75 or NZ_DS499551_1_227 | -
rxn03345_c0: L-Normetanephrine:oxygen oxidoreductase (deaminating) (copper-containing) | H2O + O2 + L-Normetanephrine → NH3 + H2O2 + 3-Methoxy-4-hydroxyphenylglycolaldehyde | cytosol | 1.4.3.4 | NZ_DS499549_1_75 or NZ_DS499551_1_227 | -
rxn03343_c0: 3-Methoxy-4-hydroxyphenylglycolaldehyde:NAD+ oxidoreductase | H2O + NAD + 3-Methoxy-4-hydroxyphenylglycolaldehyde ⇌ 2 H+ + NADH + Vanillylmandelic acid | cytosol | 1.2.1.3 | NZ_DS499526_1_25 | -
rxn03346_c0: L-Metanephrine:oxygen oxidoreductase (deaminating) (flavin-containing) | H2O + O2 + L-Metanephrine → H2O2 + Methanamine + 3-Methoxy-4-hydroxyphenylglycolaldehyde | cytosol | 1.4.3.4 | NZ_DS499549_1_75 or NZ_DS499551_1_227 | -
rxn03358_c0: 3-Hydroxykynurenamine:oxygen oxidoreductase(deaminating)(flavin-containing) | O2 + 3-Hydroxykynurenamine → NH3 + H2O2 + Quinoline-4,8-diol | cytosol | 1.4.3.4 | NZ_DS499549_1_75 or NZ_DS499551_1_227 | -
rxn03359_c0: 5-Hydroxykynurenamine:oxygen oxidoreductase(deaminating)(flavin-containing) | O2 + 5-Hydroxykynurenamine → NH3 + H2O2 + Quinoline-4,6-diol | cytosol | 1.4.3.4 | NZ_DS499549_1_75 or NZ_DS499551_1_227 | -
rxn03598_c0: Chloroacetaldehyde:NAD+ oxidoreductase | H2O + NAD + 2-Chloroethanal ⇌ 2 H+ + NADH + Chloroacetic acid | cytosol | 1.2.1.3 | NZ_DS499526_1_25 | -
rxn04234_c0: Aldehyde:NAD+ oxidoreductase | H2O + NAD + Perillaldehyde ⇌ 2 H+ + NADH + Perillic acid | cytosol | 1.2.1.3 | NZ_DS499526_1_25 | -
rxn09975_c0: 1-octanal dehydrogenase (NAD+) | H2O + NAD + octanal ⇌ 2 H+ + NADH + octanoate | cytosol | 1.2.1.3 | NZ_DS499526_1_25 | -
rxn19124_c0: fatty aldehyde dehydrogenase | H2O + NAD + 1-Octanal ⇌ 2 H+ + NADH + octanoate | cytosol | 1.2.1.3 | NZ_DS499526_1_25 | -
rxn11875_c0: didemethylcitalopram:oxygen oxidoreductase(deaminating)(flavin-containing) | H2O + O2 + Didemethylcitalopram → NH3 + H2O2 + Citalopram aldehyde | cytosol | 1.4.3.4 | NZ_DS499549_1_75 or NZ_DS499551_1_227 | -
rxn12038_c0: Citalopram:oxygen oxidoreductase(deaminating)(flavin-containing) | H2O + O2 + Citalopram → H2O2 + Citalopram aldehyde + (CH3)2NH | cytosol | 1.4.3.4 | NZ_DS499549_1_75 or NZ_DS499551_1_227 | -
rxn12039_c0: Demethylcitalopram:oxygen oxidoreductase(deaminating)(flavin-containing) | H2O + O2 + Demethylcitalopram → H2O2 + Methanamine + Citalopram aldehyde | cytosol | 1.4.3.4 | NZ_DS499549_1_75 or NZ_DS499551_1_227 | -
rxn31363_c0: aldehyde dehydrogenase, putative / antiquitin, putative | H2O + NADP + Acetaldehyde → 2 H+ + NADPH + Acetate | cytosol | 1.2.1.3 | NZ_DS499526_1_25 | -
rxn33160_c0: 3-Butyn-1-al:NAD+ oxidoreductase | H2O + NAD + 3-Butyn-1-al ⇌ 2 H+ + NADH + 3-Butynoate | cytosol | 1.2.1.3 | NZ_DS499526_1_25 | -

Genes: NZ_DS499526_1_25, NZ_DS499549_1_75, NZ_DS499551_1_227